A KEGG organism pathway
Organism: Candidatus Arthromitus sp. SFB-mouse-NL (Prokaryotes > Bacteria > Clostridia > Neoarthromitus)
Genes are placed on KEGG's reference pathway by orthology. The organism may not use every step.

[Reactions]
* dTDP-glucose => dTDP-4-oxo-6-deoxy-D-glucose. dTDP-glucose <=> dTDP-4-oxo-6-deoxy-D-glucose + H2O (R06513, EC 4.2.1.46). Catalysed by dTDP-glucose 4,6-dehydratase: rfbB (SFBmNL_01313).
* D-Glucose 1-phosphate <=> D-Glucose 6-phosphate (R08639, EC 5.4.2.2). Catalysed by phosphoglucomutase: SFBmNL_01000.
* D-Glucose => D-Glucose 6-phosphate. ATP + D-Glucose <=> ADP + D-Glucose 6-phosphate (R00299, EC 2.7.1.2). Catalysed by glucokinase: SFBmNL_00307, SFBmNL_00862.

Name of this pathway: Streptomycin biosynthesis - Candidatus Arthromitus sp. SFB-mouse-NL
KEGG pathway aso00521
Class: Metabolism > Biosynthesis of other secondary metabolites
